Cardiolipin Biosynthesis CL(a-13:0/i-19:0/i-16:0/i-24:0)[rac] (SMP0576598)

Organism: Bos taurus
Category: Metabolite Pathway / Metabolic
Propagated by homology from SMP0468202

Summary
Cardiolipin (CL) is an important component of the inner mitochondrial membrane where it constitutes about 20% of the total lipid composition. It is essential for the optimal function of numerous enzymes that are involved in mitochondrial energy metabolism (Wikipedia). Cardiolipin biosynthesis occurs mainly in the mitochondria, but there also exists an alternative synthesis route for CDP-diacylglycerol that takes place in the endoplasmic reticulum. This second route may supplement this pathway. All membrane-localized enzymes are coloured dark green in the image. First, dihydroxyacetone phosphate (or glycerone phosphate) from glycolysis is used by the cytosolic enzyme glycerol-3-phosphate dehydrogenase [NAD(+)] to synthesize sn-glycerol 3-phosphate. Second, the mitochondrial outer membrane enzyme glycerol-3-phosphate acyltransferase esterifies an acyl-group to the sn-1 position of sn-glycerol 3-phosphate to form 1-acyl-sn-glycerol 3-phosphate (lysophosphatidic acid or LPA). Third, the enzyme 1-acyl-sn-glycerol-3-phosphate acyltransferase converts LPA into phosphatidic acid (PA or 1,2-diacyl-sn-glycerol 3-phosphate) by esterifying an acyl-group to the sn-2 position of the glycerol backbone. PA is then transferred to the inner mitochondrial membrane to continue cardiolipin synthesis. Fourth, magnesium-dependent phosphatidate cytidylyltransferase catalyzes the conversion of PA into CDP-diacylglycerol. Fifth, CDP-diacylglycerol--glycerol-3-phosphate 3-phosphatidyltransferase synthesizes phosphatidylglycerophosphate (PGP). Sixth, phosphatidylglycerophosphatase and protein-tyrosine phosphatase dephosphorylates PGP to form phosphatidylglycerol (PG). Last, cardiolipin synthase catalyzes the synthesis of cardiolipin by transferring a phosphatidyl group from a second CDP-diacylglycerol to PG. It requires a divalent metal cation cofactor.

Reactions among these elements
1. Dihydroxyacetone phosphate + NADH => Glycerol 3-phosphate + NAD; catalysed by Glycerol-3-phosphate dehydrogenase [NAD(+)], cytoplasmic (GPD1)
2. Anteisotridecanoyl-CoA + Glycerol 3-phosphate => Coenzyme A + LysoPA(a-13:0/0:0); catalysed by Glycerol-3-phosphate acyltransferase
3. LysoPA(a-13:0/0:0) + Isononadecanoyl-CoA => PA(a-13:0/i-19:0) + Coenzyme A; catalysed by 1-Acyl-sn-glycerol-3-phosphate acyltransferase epsilon
4. Cytidine triphosphate + PA(a-13:0/i-19:0) => Pyrophosphate + CDP-DG(a-13:0/i-19:0); catalysed by Phosphatidate cytidylyltransferase 2
5. CDP-DG(a-13:0/i-19:0) + Glycerol 3-phosphate => PGP(a-13:0/i-19:0) + Cytidine monophosphate; catalysed by CDP-diacylglycerol--glycerol-3-phosphate 3-phosphatidyltransferase, mitochondrial

Proteins
Glycerol-3-phosphate dehydrogenase [NAD(+)], cytoplasmic (GPD1, Q5EA88); Glycerol-3-phosphate dehydrogenase [NAD(+)], cytoplasmic (GPD1, Q2HJE6); Phosphatidate cytidylyltransferase 2 (CDS2, A0JNC1); CDP-diacylglycerol--glycerol-3-phosphate 3-phosphatidyltransferase, mitochondrial (PGS1, Q2KJ28); Glycerol-3-phosphate acyltransferase; 1-Acyl-sn-glycerol-3-phosphate acyltransferase epsilon; Phosphatidylglycerophosphatase and protein-tyrosine phosphatase 1; Cardiolipin synthase

Genes in the diagram
GPAM, AGPAT4, PTPMT1, CRLS1

Metabolites
Anteisotridecanoyl-CoA; CDP-DG(a-13:0/i-19:0); CDP-DG(i-16:0/i-24:0); Coenzyme A; Cytidine monophosphate; Cytidine triphosphate; Dihydroxyacetone phosphate; Glycerol 3-phosphate; Hydrogen Ion; Isononadecanoyl-CoA; LysoPA(a-13:0/0:0); NAD; NADH; PA(a-13:0/i-19:0); PG(16:0/16:0); PGP(a-13:0/i-19:0); Phosphate; Pyrophosphate; Water

References
PMID 16305752, PMID 16276094, PMID 19393038